Glycine, serine and threonine metabolism in Lactiplantibacillus plantarum
Subsystem of Lactobacillus plantarum strain Nizo2259 (Tjmoutinho/Lactobacillus), a genome-scale metabolic model of Lactiplantibacillus plantarum. It holds 21 reactions and 31 genes.
The model file names no subsystems; reactions are grouped by the subsystem or pathway that their identifiers have in BiGG, VMH, KEGG or MetaCyc, so a group may be only a fragment of its pathway.

1. ATP:L-aspartate 4-phosphotransferase, EC 2.7.2.4
   ATP + L-Aspartate <-> ADP + 4-Phospho-L-aspartate  (cytosol)
   Genes: (1590_._234_._peg_._1162 or 1590_._234_._peg_._2111) or 1590_._234_._peg_._3423

2. L-Aspartate-4-semialdehyde:NADP+ oxidoreductase (phosphorylating), EC 1.2.1.11
   NADPH + H+ + 4-Phospho-L-aspartate -> NADP + Phosphate + L-Aspartate4-semialdehyde  (cytosol)
   Genes: 1590_._234_._peg_._1320 or 1590_._234_._peg_._1320

3. L-Homoserine:NAD+ oxidoreductase, EC 1.1.1.3
   NAD + L-Homoserine <-> NADH + H+ + L-Aspartate4-semialdehyde  (cytosol)
   Genes: (1590_._234_._peg_._1292 or 1590_._234_._peg_._1665) or (1590_._234_._peg_._1292 or 1590_._234_._peg_._1665)

4. L-Homoserine:NADP+ oxidoreductase, EC 1.1.1.3
   NADP + L-Homoserine <-> NADPH + H+ + L-Aspartate4-semialdehyde  (cytosol)
   Genes: (1590_._234_._peg_._1292 or 1590_._234_._peg_._1665) or (1590_._234_._peg_._1292 or 1590_._234_._peg_._1665)

5. ATP:(R)-glycerate 3-phosphotransferase, EC 2.7.1.31
   ATP + Glycerate <-> ADP + H+ + 3-Phosphoglycerate  (cytosol)
   Genes: 1590_._234_._peg_._1555

6. 3-Phospho-D-glycerate:NAD+ 2-oxidoreductase, EC 1.1.1.95
   NAD + 3-Phosphoglycerate <-> NADH + H+ + 3-Phosphonooxypyruvate  (cytosol)
   Genes: 1590_._234_._peg_._2326 or 1590_._234_._peg_._886

7. 3-Phosphoserine:2-oxoglutarate aminotransferase, EC 2.6.1.52
   2-Oxoglutarate + phosphoserine <-> L-Glutamate + 3-Phosphonooxypyruvate  (cytosol)
   Genes: 1590_._234_._peg_._2325

8. D-Glycerate:NADP+ 2-oxidoreductase, EC 1.1.1.79, 1.1.1.81
   NADP + Glycerate <-> NADPH + H+ + Hydroxypyruvate  (cytosol)
   Genes: 1590_._234_._peg_._1936 or 1590_._234_._peg_._1936

9. D-Glycerate:NAD+ 2-oxidoreductase, EC 1.1.1.26, 1.1.1.29, 1.1.1.81
   NAD + Glycerate <-> NADH + H+ + Hydroxypyruvate  (cytosol)
   Genes: 1590_._234_._peg_._1936 or 1590_._234_._peg_._1936 or 1590_._234_._peg_._1936

10. ATP:L-homoserine O-phosphotransferase, EC 2.7.1.39
   ATP + L-Homoserine <-> ADP + H+ + O-Phospho-L-homoserine  (cytosol)
   Genes: 1590_._234_._peg_._1666

11. O-phospho-L-homoserine phosphate-lyase (adding water;L-threonine-forming), EC 4.2.3.1, 4.2.99.2
   H2O + O-Phospho-L-homoserine -> Phosphate + L-Threonine  (cytosol)
   Genes: 1590_._234_._peg_._858

12. L-Arginine:glycine amidinotransferase, EC 2.1.4.1
   Glycine + L-Arginine <-> Ornithine + Glycocyamine  (cytosol)
   Genes: 1590_._234_._peg_._1345 or 1590_._234_._peg_._469 or 1590_._234_._peg_._993

13. rxn12191, EC 1.1.1.-, 1.1.1.1
   NADP + Choline <-> NADPH + H+ + Betaine aldehyde  (cytosol)
   Genes: 1590_._234_._peg_._1059 or 1590_._234_._peg_._2181 or 1590_._234_._peg_._2598 or 1590_._234_._peg_._2751 or 1590_._234_._peg_._3081 or 1590_._234_._peg_._3148

14. choline dehydrogenase, EC 1.1.1.1
   NAD + Choline <-> NADH + H+ + Betaine aldehyde  (cytosol)
   Genes: 1590_._234_._peg_._1059 or 1590_._234_._peg_._2181 or 1590_._234_._peg_._2598 or 1590_._234_._peg_._2751 or 1590_._234_._peg_._3081 or 1590_._234_._peg_._3148

15. L-cystathionine cysteine-lyase (deaminating; 2-oxobutanoate-forming), EC 4.4.1.1
   H2O + Cystathionine -> NH3 + L-Cysteine + 2-Oxobutyrate  (cytosol)
   Genes: 1590_._234_._peg_._2281

16. L-serine hydro-lyase (adding hydrogen sulfide, L-cysteine-forming), EC 4.2.1.22
   L-Serine + H+ + H2S <-> H2O + L-Cysteine  (cytosol)
   Genes: 1590_._234_._peg_._2280

17. D-serine ammonia-lyase, EC 4.3.1.18
   D-Serine -> NH3 + Pyruvate  (cytosol)
   Genes: 1590_._234_._peg_._874

18. L-serine ammonia-lyase, EC 4.2.1.13, 4.3.1.17, 4.3.1.19
   L-Serine -> NH3 + Pyruvate  (cytosol)
   Genes: 1590_._234_._peg_._3401 and 1590_._234_._peg_._3402

19. 5,10-Methylenetetrahydrofolate:glycine hydroxymethyltransferase, EC 2.1.2.1
   H2O + Glycine + 5-10-Methylenetetrahydrofolate <-> L-Serine + Tetrahydrofolate  (cytosol)
   Genes: 1590_._234_._peg_._1225

20. L-serine hydro-lyase [adding 1-C-(indol-3-yl)glycerol 3-phosphate; L-tryptophan and glyceraldehyde-3-phosphate-forming], EC 4.2.1.20
   L-Serine + Indoleglycerol phosphate -> H2O + L-Tryptophan + Glyceraldehyde3-phosphate  (cytosol)
   Genes: 1590_._234_._peg_._1054 and 1590_._234_._peg_._1055

21. S-aminomethyldihydrolipoylprotein:(6S)-tetrahydrofolate aminomethyltransferase (ammonia-forming), EC 2.1.2.10
   Tetrahydrofolate + S-Aminomethyldihydrolipoylprotein -> NH3 + 5-10-Methylenetetrahydrofolate + Dihydrolipolprotein  (cytosol)
   Genes: 1590_._234_._peg_._1442